AGORA2 Escherichia coli 179100: Cell wall biosynthesis
Organism: Escherichia coli 179100
39 reactions and 39 genes.

reaction | equation | compartment | EC | gene rule | PMID
CDPEAS: R07384 | CMP + 2 H+ + Plasmenylethanolamine <=> 1-Alkenyl-2-acylglycerol + CDP-ethanolamine(1-) | cytosol | - | WP_000964126.1 or EC179100_RS23970 | -
ETHAAL: Ethanolamine ammonia-lyase | Ethanolamine => Acetaldehyde + Ammonium | cytosol | 4.3.1.7 | (WP_000769961.1 or EC179100_RS11490) or (EC179100_RS11495 or WP_000372367.1) or (WP_001504181.1 or EC179100_RS18130) | -
ETHAP: Ethanolamine phosphorylase | Ethanolamine + phosphate => (2-Aminoethyl)phosphonate + Hydrogen peroxide | cytosol | 4.99.1.- | EC179100_RS07145 | -
G1PACT: glucosamine-1-phosphate N-acetyltransferase | Acetyl-CoA + D-Glucosamine 1-phosphate => N-Acetyl-D-glucosamine 1-phosphate + CoA + H+ | cytosol | 2.3.1.157 | 1125652.3.4190_5_4.peg | -
GLNSP1: glutamine synthetase (uaaAgld) | ATP + Ammonium + Undecaprenyl-diphospho-N-acetylmuramoyl-(N-acetylglucosamine)-L-alanyl-D-glutamyl-L-lysyl-D-alanyl-D-alanine => ADP + H+ + phosphate + Undecaprenyl-diphospho-N-acetylmuramoyl-(N-acetylglucosamine)-L-alanyl-D-glutaminyl-L-lysyl-D-alanyl-D-alanine | cytosol | 6.3.1.2 | EC179100_RS04620 | -
HBCD: 3-hydroxybutyryl-CoA dehydrogenase | 3-hydroxyadipyl-CoA + NAD+ => 2 H+ + NADH + 3-Oxoadipyl-CoA | cytosol | 1.1.1.157 | - | -
HDG3PACT: Hexadecanoyl(palmitoyl)-glycerol-3-phosphate O-acyltransferase | Glycerol 3-phosphate + fa6coa,Iso-C16:0 CoA Isohexadecanoyl-CoA <=> 1-hexadecanoyl-sn-glycerol 3-phosphate + CoA | cytosol | - | (WP_001272796.1 or EC179100_RS03585) or (EC179100_RS18335 and EC179100_RS08445) | -
PGAMT: phosphoglucosamine mutase | D-Glucosamine 1-phosphate <=> D-Glucosamine 6-phosphate | cytosol | 5.4.2.10 | 1125652.3.3626_3.peg | -
SGAT: Stearoyl-glycerol-3-phosphate O-acyltransferase | Glycerol 3-phosphate + Stearoyl-CoA (n-C18:0CoA) => 1-octadecanoyl-sn-glycerol 3-phosphate + CoA | cytosol | - | (WP_001272796.1 or EC179100_RS03585) or (EC179100_RS08445 and EC179100_RS18335) | -
TDG3PACT: Tetradecanoyl-CoA(myristoyl)-glycerol-3-phosphate O-acyltransferase | Glycerol 3-phosphate + Tetradecanoyl-CoA (n-C14:0CoA) <=> 1-tetradecanoyl-sn-glycerol 3-phosphate + CoA | cytosol | - | (EC179100_RS03585 or WP_001272796.1) or (EC179100_RS08445 and EC179100_RS18335) | -
TDPAGTA: dTDP-4-amino-4,6-dideoxy-D-glucose transaminase | dTDP-4-dehydro-6-deoxy-alpha-D-glucose(2-) + L-glutamate => 2-Oxoglutarate + dTDP-4-amino-4,6-dideoxy-D-galactose | cytosol | 2.6.1.59 | EC179100_RS04990 | -
TDPADGAT: dTDP-4-amino-4,6-dideoxy-D-glucose acetyltransferase | Acetyl-CoA + dTDP-4-amino-4,6-dideoxy-D-galactose => CoA + dTDP-4-acetamido-4,6-dideoxy-D-galactose + H+ | cytosol | 2.3.1.210 | EC179100_RS04995 | -
TDPDRE: DTDP-4-Dehydrorhamnose 3, 5-Epimerase | dTDP-4-dehydro-6-deoxy-alpha-D-glucose(2-) => dTDP-4-dehydro-6-deoxy-L-mannose(2-) | cytosol | 5.1.3.13 | EC179100_RS13985 or WP_000691185.1 | -
TECA5S140: myristoyl-lipoteichoic acid synthesis (n=24), linked, N-acetylglucosamine substituted | Myristoyllipoteichoic acid (n=24), linked, unsubstituted + 24 UDP-N-acetyl-alpha-D-glucosamine(2-) <=> 24 H+ + Myristoyllipoteichoic acid (n=24), linked, N-acetyl-D-glucosamine + 24 UDP | cytosol | 2.7.8.- | EC179100_RS05020 | -
TECA5S160: palmitoyl-lipoteichoic acid synthesis (n=24), linked, N-acetylglucosamine substituted | Palmitoyllipoteichoic acid (n=24), linked, unsubstituted + 24 UDP-N-acetyl-alpha-D-glucosamine(2-) <=> 24 H+ + Palmitoyllipoteichoic acid (n=24), linked, N-acetyl-D-glucosamine + 24 UDP | cytosol | 2.7.8.- | EC179100_RS05020 | -
TECA5S180: stearoyl-lipoteichoic acid synthesis (n=24), linked, N-acetylglucosamine substituted | Stearoyllipoteichoic acid (n=24), linked, unsubstituted + 24 UDP-N-acetyl-alpha-D-glucosamine(2-) <=> 24 H+ + Stearoyllipoteichoic acid (n=24), linked, N-acetyl-D-glucosamine + 24 UDP | cytosol | 2.7.8.- | EC179100_RS05020 | -
TECA5SAI15: anteisopentadecanoyl-lipoteichoic acid synthesis (n=24), linked, N-acetylglucosamine substituted | Anteisopentadecanoyllipoteichoic acid (n=24), linked, unsubstituted + 24 UDP-N-acetyl-alpha-D-glucosamine(2-) <=> Anteisopentadecanoyllipoteichoic acid (n=24), linked, N-acetyl-D-glucosamine + 24 H+ + 24 UDP | cytosol | 2.7.8.- | EC179100_RS05020 | -
TECA5SAI17: anteisoheptadecanoyl-lipoteichoic acid synthesis (n=24), linked, N-acetylglucosamine substituted | Anteisoheptadecanoyllipoteichoic acid (n=24), linked, unsubstituted + 24 UDP-N-acetyl-alpha-D-glucosamine(2-) <=> Anteisoheptadecanoyllipoteichoic acid (n=24), linked, N-acetyl-D-glucosamine + 24 H+ + 24 UDP | cytosol | 2.7.8.- | EC179100_RS05020 | -
TECA5SI14: isotetradecanoyl-lipoteichoic acid synthesis (n=24), linked, N-acetylglucosamine substituted | Isotetradecanoyllipoteichoic acid (n=24), linked, unsubstituted + 24 UDP-N-acetyl-alpha-D-glucosamine(2-) <=> 24 H+ + Isotetradecanoyllipoteichoic acid (n=24), linked, N-acetyl-D-glucosamine + 24 UDP | cytosol | 2.7.8.- | EC179100_RS05020 | -
TECA5SI15: isopentadecanoyl-lipoteichoic acid synthesis (n=24), linked, N-acetylglucosamine substituted | Isopentadecanoyllipoteichoic acid (n=24), linked, unsubstituted + 24 UDP-N-acetyl-alpha-D-glucosamine(2-) <=> 24 H+ + Isopentadecanoyllipoteichoic acid (n=24), linked, N-acetyl-D-glucosamine + 24 UDP | cytosol | 2.7.8.- | EC179100_RS05020 | -
TECA5SI16: isohexadecanoyl-lipoteichoic acid synthesis (n=24), linked, N-acetylglucosamine substituted | Isohexadecanoyllipoteichoic acid (n=24), linked, unsubstituted + 24 UDP-N-acetyl-alpha-D-glucosamine(2-) <=> 24 H+ + Isohexadecanoyllipoteichoic acid (n=24), linked, N-acetyl-D-glucosamine + 24 UDP | cytosol | 2.7.8.- | EC179100_RS05020 | -
TECA5SI17: isoheptadecanoyl-lipoteichoic acid synthesis (n=24), linked, N-acetylglucosamine substituted | Isoheptadecanoyllipoteichoic acid (n=24), linked, unsubstituted + 24 UDP-N-acetyl-alpha-D-glucosamine(2-) <=> 24 H+ + Isoheptadecanoyllipoteichoic acid (n=24), linked, N-acetyl-D-glucosamine + 24 UDP | cytosol | 2.7.8.- | EC179100_RS05020 | -
UAPGR: UDP-N-acetylenolpyruvoylglucosamine reductase | H+ + NADPH + UDP-N-acetyl-3-O-(1-carboxyvinyl)-D-glucosamine => NADP+ + UDP-N-acetylmuramate | cytosol | 1.1.1.158 | WP_001016695.1 or EC179100_RS07330 | -
UAMAS: UDP-N-acetylmuramoyl-L-alanine synthetase | L-alanine + ATP + UDP-N-acetylmuramate => ADP + H+ + phosphate + UDP-N-acetylmuramoyl-L-alanine | cytosol | 6.3.2.8 | EC179100_RS23950 or (WP_000919231.1 or WP_000044870.1) | -
UAMAGS: UDP-N-acetylmuramoyl-L-alanyl-D-glutamate synthetase | ATP + D-Glutamate + UDP-N-acetylmuramoyl-L-alanine => ADP + H+ + phosphate + UDP-N-acetylmuramoyl-L-alanyl-D-glutamate | cytosol | 6.3.2.9 | EC179100_RS23965 | -
AMAGLL: UDP-N-acetylmuramoyl-L-alanyl-D-glutamate:L-lysine ligase | ATP + L-lysine + UDP-N-acetylmuramoyl-L-alanyl-D-glutamate <=> ADP + H+ + phosphate + UDP-N-acetylmuramoyl-L-alanyl-alpha-D-glutamyl-L-lysine | cytosol | - | EC179100_RS09315 or WP_000192748.1 | -
UAAGDS: UDP-N-acetylmuramoyl-L-alanyl-D-glutamyl-meso-2,6-diaminopimelate synthetase | meso-2,6-Diaminoheptanedioate + ATP + UDP-N-acetylmuramoyl-L-alanyl-D-glutamate => ADP + H+ + phosphate + UDP-N-acetylmuramoyl-L-alanyl-D-gamma-glutamyl-meso-2,6-diaminopimelate | cytosol | 6.3.2.13 | EC179100_RS23980 | -
UGMDDS: UDP-N-acetylmuramoyl-L-alanyl-D-glutamyl-meso-2,6-diaminopimeloyl-D-alanyl-D-alanine synthetase | D-Alanyl-D-alanine + ATP + UDP-N-acetylmuramoyl-L-alanyl-D-gamma-glutamyl-meso-2,6-diaminopimelate => ADP + H+ + phosphate + UDP-N-acetylmuramoyl-L-alanyl-D-glutamyl-meso-2,6-diaminopimeloyl-D-alanyl-D-alanine | cytosol | 6.3.2.15 | - | -
PAPPT3: phospho-N-acetylmuramoyl-pentapeptide-transferase (meso-2,6-diaminopimelate) | Undecaprenyl phosphate + UDP-N-acetylmuramoyl-L-alanyl-D-glutamyl-meso-2,6-diaminopimeloyl-D-alanyl-D-alanine => Undecaprenyl-diphospho-N-acetylmuramoyl-L-alanyl-D-glutamyl-meso-2,6-diaminopimeloyl-D-alanyl-D-alanine + UMP | cytosol | 2.7.8.13 | WP_000964126.1 or EC179100_RS23970 | -
UAGPT3: UDP-N-acetylglucosamine-N-acetylmuramyl-(pentapeptide)pyrophosphoryl-undecaprenol N-acetylglucosamine transferase | UDP-N-acetyl-alpha-D-glucosamine(2-) + Undecaprenyl-diphospho-N-acetylmuramoyl-L-alanyl-D-glutamyl-meso-2,6-diaminopimeloyl-D-alanyl-D-alanine => H+ + Undecaprenyl-diphospho-N-acetylmuramoyl-(N-acetylglucosamine)-L-ala-D-glu-meso-2,6-diaminopimeloyl-D-ala-D-ala + UDP | cytosol | 2.4.1.227 | EC179100_RS23955 or WP_000016559.1 | -
GLNSP3: glutamine synthetase (uaagmda) | ATP + Ammonium + Undecaprenyl-diphospho-N-acetylmuramoyl-(N-acetylglucosamine)-L-ala-D-glu-meso-2,6-diaminopimeloyl-D-ala-D-ala => ADP + H+ + phosphate + Undecaprenyl-diphospho-N-acetylmuramoyl-(N-acetylglucosamine)-L-alanyl-D-glutaminyl-meso-2,6-diaminopimeloyl-D-alanyl-D-alanine | cytosol | 6.3.1.2 | EC179100_RS04620 | -
PEPGLY: Peptidoglycan subunit synthesis | Peptidoglycan polymer (n-1 subunits) + H+ + Undecaprenyl-diphospho-N-acetylmuramoyl-(N-acetylglucosamine)-L-ala-D-glu-meso-2,6-diaminopimeloyl-D-ala-D-ala => Peptidoglycan polymer (n subunits) + CO2 + Undecaprenyl diphosphate | cytosol | - | EC179100_RS23665 or EC179100_RS07015 | -
UDCPDP: undecaprenyl-diphosphatase | H2O + Undecaprenyl diphosphate => H+ + phosphate + Undecaprenyl phosphate | cytosol | 3.6.1.27 | WP_000892317.1 or EC179100_RS08455 or WP_001437816.1 | -
ACGAMT: UDP-N-acetylglucosamine:undecaprenylphosphate N-acetylglucosamine -1-phosphate transferase | UDP-N-acetyl-alpha-D-glucosamine(2-) + Undecaprenyl phosphate => UMP + Undecaprenyl diphospho N-acetyl-glucosamine | cytosol | 2.7.8.33 | EC179100_RS05020 | -
PAPPT2: phospho-N-acetylmuramoyl-pentapeptide-transferase (gamma-glutamate) | UDP-N-acetylmuramoyl-L-alanyl-gamma-D-glutamyl-L-lysyl-D-alanyl-D-alanine + Undecaprenyl phosphate => Undecaprenyl-diphospho-N-acetylmuramoyl-L-alanyl-gamma-D-glutamyl-L-lysyl-D-alanyl-D-alanine + UMP | cytosol | 2.7.8.13 | WP_000964126.1 or EC179100_RS23970 | -
UAGPT2: UDP-N-acetylglucosamine-N-acetylmuramyl-(pentapeptide)pyrophosphoryl-undecaprenol N-acetylglucosamine transferase | Undecaprenyl-diphospho-N-acetylmuramoyl-L-alanyl-gamma-D-glutamyl-L-lysyl-D-alanyl-D-alanine + UDP-N-acetyl-alpha-D-glucosamine(2-) => H+ + Undecaprenyl-diphospho-N-acetylmuramoyl-(N-acetylglucosamine)-L-alanyl-gamma-D-glutamyl-L-lysyl-D-alanyl-D-alanine + UDP | cytosol | 2.4.1.227 | WP_000016559.1 or EC179100_RS23955 | -
GLNSP2: glutamine synthetase (uaaGgla) | ATP + Ammonium + Undecaprenyl-diphospho-N-acetylmuramoyl-(N-acetylglucosamine)-L-alanyl-gamma-D-glutamyl-L-lysyl-D-alanyl-D-alanine => ADP + H+ + phosphate + Undecaprenyl-diphospho-N-acetylmuramoyl-(N-acetylglucosamine)-L-alanyl-D-isoglutaminyl-L-lysyl-D-alanyl-D-alanine | cytosol | 6.3.1.2 | EC179100_RS04620 | -
UDCPDPS: Undecaprenyl diphosphate synthase | Farnesyl diphosphate + 8 Isopentenyl diphosphate => 8 Diphosphate + Undecaprenyl diphosphate | cytosol | 2.5.1.31 | EC179100_RS23550 | -
URFGTT | 2-Octaprenyl-6-methoxy-1,4-benzoquinone + S-Adenosyl-L-methionine => 2-Octaprenyl-3-methyl-6-methoxy-1,4-benzoquinone + S-Adenosyl-L-homocysteine + H+ | cytosol | 2.1.1.- | 1125652.3.4284_13.peg | -